MetaCyc:NAD(P)/NADPH interconversion in an organism or community that the file does not name
Subsystem of Model Exported from COBRA Toolbox (emilpaulitz/PCM), a genome-scale metabolic model of an organism or community that the file does not name. It holds 5 reactions and 1 gene.

- Adenosine 5-triphosphate + Nicotinamide adenine dinucleotide + 0.0650036 prot_G00335 => Nicotinamide adenine dinucleotide phosphate + Adenosine 5-diphosphate + H+, proton in the chloroplast. NAD kinase (EC 2.7.1.23), encoded by ATAre_6_1G29840.
- Adenosine 5-triphosphate + Nicotinamide adenine dinucleotide - reduced + 0.44804 prot_standard => Nicotinamide adenine dinucleotide phosphate - reduced + Adenosine 5-diphosphate + H+, proton in the chloroplast. ATP:NADH 2'-phosphotransferase (EC 2.7.1.86), no gene assigned. Evidence and GPR from Uniprot or BRENDA
- Nicotinamide adenine dinucleotide phosphate - reduced + Nicotinamide adenine dinucleotide + 0.44804 prot_standard => Nicotinamide adenine dinucleotide - reduced + Nicotinamide adenine dinucleotide phosphate in the chloroplast. NADPH:NAD+ oxidoreductase (EC 1.6.1.1, 1.6.1.2, 1.6.1.3), no gene assigned.
- Nicotinamide adenine dinucleotide - reduced + Nicotinamide adenine dinucleotide phosphate + 0.44804 prot_standard => Nicotinamide adenine dinucleotide phosphate - reduced + Nicotinamide adenine dinucleotide in the chloroplast. NADPH:NAD+ oxidoreductase (reversible) (EC 1.6.1.1, 1.6.1.2, 1.6.1.3), no gene assigned.
- H2O, water + Nicotinamide adenine dinucleotide phosphate + 0.44804 prot_standard => Orthophosphate + Nicotinamide adenine dinucleotide in the chloroplast. NADP+ 2'-phosphohydrolase (EC 3.1.3.108), no gene assigned. Evidence and GPR from Uniprot or BRENDA